KpSC_pan_metabolic_model_v2 (lazzarigioele/paper_gempipe): 4 hydroxyphenylacetate catabolism
Organism: Klebsiella pneumoniae subsp. pneumoniae MGH 78578
10 reactions and 11 genes.
The model file names no subsystems; reactions are grouped by the subsystem or pathway that their identifiers have in BiGG, VMH, KEGG or MetaCyc, so a group may be only a fragment of its pathway.

- 4-Hydroxyphenylacetate + H+ + NADH + O2 → 3-4-Dihydroxyphenylacetate + H2O + NAD+ in the cytosol. 4 hydroxyphenylacetate 3 monooxygenase nadh (EC 1.14.14.9), encoded by hpaC and hpaB.
- 3-4-Dihydroxyphenylacetate + O2 → 2-Hydroxy-5-carboxymethylmuconate-Semialdehyde + H+ in the cytosol. 3 4 dihydroxyphenylacetate 2 3 dioxygenase (EC 1.13.11.15), encoded by hpaD.
- 2-Hydroxy-5-carboxymethylmuconate-Semialdehyde + H2O + NAD+ → 5-Carboxymethyl-2-hydroxymuconate + 2 H+ + NADH in the cytosol. 4 carboxy 2 hydroxymuconate 6 semialdehyde dehydrogenase (EC 1.1.1.312, 1.2.1.60), encoded by hpaE.
- 5-Carboxymethyl-2-hydroxymuconate ⇌ 5-Carboxy-2-oxohept-3-enedioate in the cytosol. 5 carboxymethyl 2 hydroxymuconate delta isomerase (EC 5.3.3.10), encoded by hpaF or 16870_7_23_00537.
- 5-Carboxy-2-oxohept-3-enedioate + H+ → 2-Hydroxyhepta-2-4-dienedioate + CO2 in the cytosol. 5 carboxy 2 oxohept 3 enedioate decarboxylation, encoded by hpaG or hpaG.
- 2-Hydroxyhepta-2-4-dienedioate + H2O → 4-Hydroxy-2-ketopimelate in the cytosol. 2hh24dd hydratase, encoded by hpaH.
- 4-Hydroxy-2-ketopimelate → Pyruvate + Succinic semialdehyde in the cytosol. 4h2kpi Lyase (EC 4.1.2.52), encoded by hpaI or KPN_02650 or garL.
- 4-Hydroxyphenylacetate + FADH2 + O2 → 3-4-Dihydroxyphenylacetate + FAD + H2O in the cytosol. 4 hydroxyphenylacetate 3 monooxygenase FADH2 (EC 1.14.14.9), encoded by hpaB.
- 4 Hydroxyphenylacetic acid + NADH + O2 → 3-4-Dihydroxyphenylacetate + H2O + NAD+ in the cytosol. 4 hydroxyphenylacetate 3 monooxygenase nadh (EC 1.14.14.9), encoded by hpaC or hpaB.
- 3-4-Dihydroxyphenylacetate + O2 → 2-Hydroxy-5-carboxymethylmuconate-Semialdehyde + H+ in the cytosol. 3 4 dihydroxyphenylacetate 2 3 dioxygenase (EC 1.13.11.15), encoded by hpaD.